One subsystem of SRR9219868.asm1 (Gibbons-Lab/2021_microbiome_course_data), a genome-scale metabolic model of an organism or community that the file does not name: 23 reactions and 28 genes.
The model file names no subsystems; reactions are grouped by the subsystem or pathway that their identifiers have in BiGG, VMH, KEGG or MetaCyc, so a group may be only a fragment of its pathway.

- 4-Aminobutanoate [periplasm] + ATP [cytosol] + H2O [cytosol] => 4-Aminobutanoate [cytosol] + ADP [cytosol] + H+ [cytosol] + Phosphate [cytosol]. GABA transport via ABC system  periplasm, encoded by k141_139_22 and k141_213_20 and k141_4_32.
- L-alanine-L-glutamate [periplasm] + ATP [cytosol] + H2O [cytosol] => L-alanine-L-glutamate [cytosol] + ADP [cytosol] + H+ [cytosol] + Phosphate [cytosol]. L Alaninylglutamate  LalaLglu  transport via ABC system  periplasm, encoded by k141_108_26 and k141_108_28 and k141_108_29 and k141_108_30 and k141_108_31.
- L alaninylhistidine [periplasm] + ATP [cytosol] + H2O [cytosol] => ADP [cytosol] + L alaninylhistidine [cytosol] + H+ [cytosol] + Phosphate [cytosol]. L Alaninylhistidine  Ala His  transport via ABC system  periplasm, encoded by k141_108_26 and k141_108_28 and k141_108_29 and k141_108_30 and k141_108_31.
- L alaninylleucine [periplasm] + ATP [cytosol] + H2O [cytosol] => ADP [cytosol] + L alaninylleucine [cytosol] + H+ [cytosol] + Phosphate [cytosol]. L Alaninylleucine  Ala Leu  transport via ABC system  periplasm, encoded by k141_108_26 and k141_108_28 and k141_108_29 and k141_108_30 and k141_108_31.
- L alaninylthreonine [periplasm] + ATP [cytosol] + H2O [cytosol] => ADP [cytosol] + L alaninylthreonine [cytosol] + H+ [cytosol] + Phosphate [cytosol]. L Alaninylthreonine  Ala thr  transport via ABC system  periplasm, encoded by k141_108_26 and k141_108_28 and k141_108_29 and k141_108_30 and k141_108_31.
- L alaninyltryptophan [periplasm] + ATP [cytosol] + H2O [cytosol] => ADP [cytosol] + L alaninyltryptophan [cytosol] + H+ [cytosol] + Phosphate [cytosol]. L Alaninyltryptophan  Ala Trp  transport via ABC system  periplasm, encoded by k141_108_26 and k141_108_28 and k141_108_29 and k141_108_30 and k141_108_31.
- ATP [cytosol] + L-Carnosine [periplasm] + H2O [cytosol] => ADP [cytosol] + L-Carnosine [cytosol] + H+ [cytosol] + Phosphate [cytosol]. Carnosine transport via ABC system  periplasm, encoded by k141_108_26 and k141_108_28 and k141_108_29 and k141_108_30 and k141_108_31.
- ATP [cytosol] + H2O [cytosol] + D-Ornithine [periplasm] => ADP [cytosol] + H+ [cytosol] + D-Ornithine [cytosol] + Phosphate [cytosol]. D Ornithine transport via ABC system  periplasm, encoded by k141_139_15 and k141_139_17 and k141_89_16 and k141_89_17.
- ATP [cytosol] + H2O [cytosol] + D Valine [periplasm] => ADP [cytosol] + H+ [cytosol] + Phosphate [cytosol] + D Valine [cytosol]. D valine transport via ABC system  periplasm, encoded by k141_195_113 and k141_195_114 and k141_195_115 and k141_195_116 and k141_195_119.
- ATP [cytosol] + L glycinylglutamine [periplasm] + H2O [cytosol] => ADP [cytosol] + L glycinylglutamine [cytosol] + H+ [cytosol] + Phosphate [cytosol]. L Glycinylglutamine  Gly Gln  transport via ABC system  periplasm, encoded by k141_108_26 and k141_108_28 and k141_108_29 and k141_108_30 and k141_108_31.
- ATP [cytosol] + L glycinylglutamate [periplasm] + H2O [cytosol] => ADP [cytosol] + L glycinylglutamate [cytosol] + H+ [cytosol] + Phosphate [cytosol]. L Glycinylglutamate  Gly Glu  transport via ABC system  periplasm, encoded by k141_108_26 and k141_108_28 and k141_108_29 and k141_108_30 and k141_108_31.
- ATP [cytosol] + Glycylglycine [periplasm] + H2O [cytosol] => ADP [cytosol] + Glycylglycine [cytosol] + H+ [cytosol] + Phosphate [cytosol]. L Glycinilglycine  Gly Gly  transport via ABC system  periplasm, encoded by k141_108_26 and k141_108_28 and k141_108_29 and k141_108_30 and k141_108_31.
- ATP [cytosol] + L Glycinylmethionine [periplasm] + H2O [cytosol] => ADP [cytosol] + L Glycinylmethionine [cytosol] + H+ [cytosol] + Phosphate [cytosol]. L Glycinylmethionine  Gly Met  transport via ABC system  periplasm, encoded by k141_108_26 and k141_108_28 and k141_108_29 and k141_108_30 and k141_108_31.
- ATP [cytosol] + Glycylphenylalanine [periplasm] + H2O [cytosol] => ADP [cytosol] + Glycylphenylalanine [cytosol] + H+ [cytosol] + Phosphate [cytosol]. L Glycinilphenylalanin  Gly Phe  transport via ABC system  periplasm, encoded by k141_108_26 and k141_108_28 and k141_108_29 and k141_108_30 and k141_108_31.
- ATP [cytosol] + L glycinylserine [periplasm] + H2O [cytosol] => ADP [cytosol] + L glycinylserine [cytosol] + H+ [cytosol] + Phosphate [cytosol]. L Glycinylserine  Gly Ser  transport via ABC system  periplasm, encoded by k141_108_26 and k141_108_28 and k141_108_29 and k141_108_30 and k141_108_31.
- ATP [cytosol] + H2O [cytosol] + L histidinylglycine [periplasm] => ADP [cytosol] + H+ [cytosol] + L histidinylglycine [cytosol] + Phosphate [cytosol]. L Histidinylglycine  His Gly  transport via ABC system  periplasm, encoded by k141_108_26 and k141_108_28 and k141_108_29 and k141_108_30 and k141_108_31.
- ATP [cytosol] + H2O [cytosol] + L histidinylhistidine [periplasm] => ADP [cytosol] + H+ [cytosol] + L histidinylhistidine [cytosol] + Phosphate [cytosol]. L Histidinylhistidine  His His  transport via ABC system  periplasm, encoded by k141_108_26 and k141_108_28 and k141_108_29 and k141_108_30 and k141_108_31.
- ATP [cytosol] + H2O [cytosol] + Leucylleucine [periplasm] => ADP [cytosol] + H+ [cytosol] + Leucylleucine [cytosol] + Phosphate [cytosol]. L leucylleucine  leuleu  transport via ABC system  periplasm, encoded by k141_108_26 and k141_108_28 and k141_108_29 and k141_108_30 and k141_108_31.
- ATP [cytosol] + H2O [cytosol] + Phenylacetaldehyde [periplasm] => ADP [cytosol] + H+ [cytosol] + Phenylacetaldehyde [cytosol] + Phosphate [cytosol]. Phenylacetaldehyde transport via ABC system  periplasm, encoded by k141_153_6.
- ATP [cytosol] + H2O [cytosol] + Phenethylamine [periplasm] => ADP [cytosol] + H+ [cytosol] + Phenethylamine [cytosol] + Phosphate [cytosol]. Phenyl ethylamine transport via ABC system  periplasm, encoded by k141_153_6.
- ATP [cytosol] + H2O [cytosol] + Siroheme [periplasm] => ADP [cytosol] + H+ [cytosol] + Phosphate [cytosol] + Siroheme [cytosol]. Siroheme transport via ABC system  periplasm to cytosol, encoded by k141_140_10 and k141_140_11 and k141_140_6 and k141_272_8.
- ATP [cytosol] + H2O [cytosol] + Urea [periplasm] => ADP [cytosol] + H+ [cytosol] + Phosphate [cytosol] + Urea [cytosol]. Urea transport via ABC system (periplasm), encoded by k141_195_113 and k141_195_114 and k141_195_116. Rhea 32803, 32804; MetaNetX MNXR105155.
- ATP [cytosol] + H2O [cytosol] + Pentanesulfonate [periplasm] => ADP [cytosol] + H+ [cytosol] + Pentanesulfonate [cytosol] + Phosphate [cytosol]. Pentanesulfonate transport via ABC system  periplasm, encoded by (k141_149_20 and k141_149_21 and k141_149_22) or (k141_153_25 and k141_153_26 and k141_153_28). MetaNetX MNXR105297.

Subsystem: Transport, ABC system